L-phenylalanine biosynthesis III (cytosolic, plants) in an organism or community that the file does not name
Subsystem of Mada85 (Talon-Jost/SynCom), a genome-scale metabolic model of an organism or community that the file does not name. It holds 4 reactions and 2 genes.

1. L-arogenate hydro-lyase (decarboxylating; L-phenylalanine-forming), EC 4.2.1.51
   H+ + Pretyrosine -> H2O + CO2 + L-Phenylalanine  (cytosol)
   Genes: gnl_DSMZ_unitig_0_quiver_consensus_67987_67067

2. L-Phenylalanine:2-oxoglutarate aminotransferase, EC 2.6.1.1, 2.6.1.57, 2.6.1.27
   2-Oxoglutarate + L-Phenylalanine <-> L-Glutamate + Phenylpyruvate  (cytosol)
   Genes: gnl_DSMZ_unitig_0_quiver_consensus_539449_538238

3. L-Tyrosine:2-oxoglutarate aminotransferase, EC 2.6.1.1
   2-Oxoglutarate + L-Tyrosine <-> L-Glutamate + p-hydroxyphenylpyruvate  (cytosol)
   Genes: gnl_DSMZ_unitig_0_quiver_consensus_539449_538238

4. prephenate hydro-lyase (decarboxylating; phenylpyruvate-forming), EC 4.2.1.51
   H+ + Prephenate -> H2O + CO2 + Phenylpyruvate  (cytosol)
   Genes: gnl_DSMZ_unitig_0_quiver_consensus_67987_67067